A KEGG organism pathway
Organism: Anaeromyxobacter dehalogenans 2CP-C (Prokaryotes > Bacteria > Myxococcota > Anaeromyxobacter)
Derived from the reference map by orthology, which does not show that the pathway is active here.

## Genes
Adeh_1046: 5-formyltetrahydrofolate cyclo-ligase [K01934; EC 6.3.3.2]
Adeh_2744: serine hydroxymethyltransferase [K00600; EC 2.1.2.1]
Adeh_0085: methionine synthase (B12-dependent) [K00548; EC 2.1.1.13]

Name of this pathway: Folate transport and metabolism - Anaeromyxobacter dehalogenans 2CP-C
KEGG pathway ade04981
Class: Organismal Systems > Digestive system
